AGORA2 Acinetobacter baumannii AB TG2023: Aminosugar metabolism
Organism: Acinetobacter baumannii AB TG2023
7 reactions and 10 genes.

- D-Fructose 6-phosphate + L-glutamine → D-Glucosamine 6-phosphate + L-glutamate in the cytosol. Glutamine-Fructose-6-Phosphate Transaminase (EC 2.6.1.16), encoded by 1221276.3.1868.peg.
- N-Acetyl-D-glucosamine 1-phosphate + H+ + UTP → Diphosphate + UDP-N-acetyl-alpha-D-glucosamine(2-) in the cytosol. UDP-N-Acetylglucosamine Diphosphorylase (EC 2.7.7.23), encoded by 1221276.3.1867_5_4.peg.
- UDP-N-acetyl-alpha-D-glucosamine(2-) ⇌ UDP-N-acetyl-D-mannosamine in the cytosol. UDP-N-acetylglucosamine 2-epimerase (EC 5.1.3.14), encoded by B773_RS0116080 or B773_RS0111650.
- H2O + UDP-N-acetyl-alpha-D-glucosamine(2-) ⇌ N-acetyl-D-mannosamine + H+ + UDP in the cytosol. UDP-N-acetyl-D-glucosamine 2-epimerase (Hydrolysis) (EC 3.2.1.183, 5.1.3.14, 5.1.3.7), encoded by B773_RS0111650 or B773_RS0116080.
- UDP-N-acetyl-alpha-D-glucosamine(2-) ⇌ UDP-N-acetyl-D-galactosamine(2-) in the cytosol. UDP-N-Acetylglucosamine 4-Epimerase (EC 5.1.3.7), encoded by B773_RS0116070 or B773_RS0109380 or B773_RS0116040 or B773_RS0107270.
- (R)-3-Hydroxytetradecanoyl-[acyl-carrier protein] + UDP-N-acetyl-alpha-D-glucosamine(2-) ⇌ acyl carrier protein + UDP-3-O-(3-hydroxytetradecanoyl)-N-acetylglucosamine in the cytosol. UDP-N-acetylglucosamine acyltransferase (EC 2.3.1.129), encoded by B773_RS0109500.
- Phosphoenolpyruvate + UDP-N-acetyl-alpha-D-glucosamine(2-) ⇌ phosphate + UDP-N-acetyl-3-O-(1-carboxyvinyl)-D-glucosamine in the cytosol. UDP-N-acetylglucosamine 1-carboxyvinyltransferase (EC 2.5.1.7), encoded by B773_RS0119130.